One subsystem of 203.100 (emmamglass/PATHGENN), a genome-scale metabolic model of Campylobacter rectus: 3 reactions and 3 genes.
The model file names no subsystems; reactions are grouped by the subsystem or pathway that their identifiers have in BiGG, VMH, KEGG or MetaCyc, so a group may be only a fragment of its pathway.
Identifiers like crx:CRECT_0452 are KEGG genes, often of other species, which seem to stand in for this genome's matching genes.

- H4MPT + L-Serine <=> 5,10-Methylenetetrahydromethanopterin + H2O + Glycine in the cytosol. 5,10-methylenetetrahydromethanopterin:glycine hydroxymethyltransferase (EC 2.1.2.-, 2.1.2.1), encoded by crx:CRECT_0452.
- Glycerone-phosphate + Glyceraldehyde3-phosphate <=> D-fructose-1,6-bisphosphate in the cytosol. Fructose-Bisphosphate Aldolase, Putative (EC 4.1.2.13), encoded by crx:CRECT_0938.
- H2O + D-fructose-1,6-bisphosphate <=> Phosphate + D-fructose-6-phosphate in the cytosol. Fructose-1,6-Bisphosphatase, Putative / D-Fructose-1,6-Bisphosphate 1-Phosphohydrolase, Putative / Fbpase, Putative (EC 3.1.3.11), encoded by crx:CRECT_1570.

Subsystem: Methane metabolism